Peptide metabolism in Salmonella enterica subsp enterica serovar Enteritidis str SE15 1
Subsystem of AGORA2 Salmonella enterica subsp enterica serovar Enteritidis str SE15 1, a genome-scale metabolic model of Salmonella enterica subsp enterica serovar Enteritidis str SE15 1, version 2.01. It holds 18 reactions and 9 genes.

1. Hydrolysis of L-alanyl-L-aspartate, EC 3.4.11.23
   L-alanyl-L-aspartate + Water ⇌ L-alanine + L-aspartate  (cytosol)
   Genes: (SEEE151_RS30630 or WP_001018214.1) or SEEE151_RS45505 or SEEE151_RS32245 or SEEE151_RS34865 or SEEE151_RS38355 or (SEEE151_RS45935 or WP_000133534.1) or (SEEE151_RS38355 or SEEE151_RS33955)

2. Hydrolysis of L-alanyl-L-glutamine, EC 3.4.11.23
   L-alanyl-L-glutamine + Water ⇌ L-alanine + L-glutamine  (cytosol)
   Genes: (SEEE151_RS30630 or WP_001018214.1) or SEEE151_RS45505 or SEEE151_RS32245 or SEEE151_RS34865 or SEEE151_RS38355 or (WP_000133534.1 or SEEE151_RS45935) or (SEEE151_RS33955 or SEEE151_RS38355)

3. Hydrolysis of L-alanyl-L-glutamate, EC 3.4.11.23
   L-alanyl-L-glutamate + Water ⇌ L-alanine + L-glutamate  (cytosol)
   Genes: (WP_001018214.1 or SEEE151_RS30630) or SEEE151_RS45505 or SEEE151_RS32245 or SEEE151_RS34865 or SEEE151_RS38355 or (WP_000133534.1 or SEEE151_RS45935) or (SEEE151_RS33955 or SEEE151_RS38355)

4. Hydrolysis of L-alanylglycine, EC 3.4.11.23
   L-alanylglycine + Water ⇌ L-alanine + Glycine  (cytosol)
   Genes: (WP_001018214.1 or SEEE151_RS30630) or SEEE151_RS45505 or SEEE151_RS32245 or SEEE151_RS34865 or SEEE151_RS38355 or (WP_000133534.1 or SEEE151_RS45935) or (SEEE151_RS38355 or SEEE151_RS33955)

5. Hydrolysis of L-alanyl-L-histidine, EC 3.4.11.23
   L-alanyl-L-histidine + Water ⇌ L-alanine + L-histidine  (cytosol)
   Genes: (SEEE151_RS30630 or WP_001018214.1) or SEEE151_RS45505 or SEEE151_RS32245 or SEEE151_RS34865 or SEEE151_RS38355 or (SEEE151_RS45935 or WP_000133534.1) or (SEEE151_RS38355 or SEEE151_RS33955)

6. Hydrolysis of L-alanyl-L-leucine, EC 3.4.11.23
   L-alanyl-L-leucine + Water ⇌ L-alanine + L-leucine  (cytosol)
   Genes: (WP_001018214.1 or SEEE151_RS30630) or SEEE151_RS45505 or SEEE151_RS32245 or SEEE151_RS34865 or SEEE151_RS38355 or (WP_000133534.1 or SEEE151_RS45935) or (SEEE151_RS33955 or SEEE151_RS38355)

7. Hydrolysis of L-alanyl-L-threonine, EC 3.4.11.23
   L-alanyl-L-threonine + Water ⇌ L-alanine + L-threonine  (cytosol)
   Genes: (WP_001018214.1 or SEEE151_RS30630) or SEEE151_RS45505 or SEEE151_RS32245 or SEEE151_RS34865 or SEEE151_RS38355 or (SEEE151_RS45935 or WP_000133534.1) or (SEEE151_RS38355 or SEEE151_RS33955)

8. Hydrolysis of L-methionyl-L-alanine, EC 3.4.11.23
   Water + L-methionyl-L-alanine ⇌ L-alanine + L-methionine  (cytosol)
   Genes: (WP_001018214.1 or SEEE151_RS30630) or SEEE151_RS45505 or SEEE151_RS32245 or SEEE151_RS34865 or SEEE151_RS38355 or (WP_000133534.1 or SEEE151_RS45935) or (SEEE151_RS38355 or SEEE151_RS33955)

9. Hydrolysis of Glycyl-L-methionine, EC 3.4.11.23
   Glycyl-L-methionine + Water ⇌ Glycine + L-methionine  (cytosol)
   Genes: (WP_001018214.1 or SEEE151_RS30630) or SEEE151_RS45505 or SEEE151_RS32245 or SEEE151_RS34865 or SEEE151_RS38355 or (WP_000133534.1 or SEEE151_RS45935) or (SEEE151_RS33955 or SEEE151_RS38355)

10. Hydrolysis of Glycyl-L-asparagine, EC 3.4.11.23
   Glycyl-L-asparagine + Water ⇌ L-asparagine + Glycine  (cytosol)
   Genes: (SEEE151_RS30630 or WP_001018214.1) or SEEE151_RS45505 or SEEE151_RS32245 or SEEE151_RS34865 or SEEE151_RS38355 or (WP_000133534.1 or SEEE151_RS45935) or (SEEE151_RS33955 or SEEE151_RS38355)

11. Hydrolysis of Glycyl-L-aspartate, EC 3.4.11.23
   Glycyl-L-aspartate + Water ⇌ L-aspartate + Glycine  (cytosol)
   Genes: (SEEE151_RS30630 or WP_001018214.1) or SEEE151_RS45505 or SEEE151_RS32245 or SEEE151_RS34865 or SEEE151_RS38355 or (SEEE151_RS45935 or WP_000133534.1) or (SEEE151_RS38355 or SEEE151_RS33955)

12. Hydrolysis of Glycyl-L-glutamine, EC 3.4.11.23
   Glycyl-L-glutamine + Water ⇌ L-glutamine + Glycine  (cytosol)
   Genes: (WP_001018214.1 or SEEE151_RS30630) or SEEE151_RS45505 or SEEE151_RS32245 or SEEE151_RS34865 or SEEE151_RS38355 or (SEEE151_RS45935 or WP_000133534.1) or (SEEE151_RS33955 or SEEE151_RS38355)

13. Hydrolysis of Glycyl-L-glutamate, EC 3.4.11.23
   Glycyl-L-glutamate + Water ⇌ L-glutamate + Glycine  (cytosol)
   Genes: (WP_001018214.1 or SEEE151_RS30630) or SEEE151_RS45505 or SEEE151_RS32245 or SEEE151_RS34865 or SEEE151_RS38355 or (SEEE151_RS45935 or WP_000133534.1) or (SEEE151_RS38355 or SEEE151_RS33955)

14. Hydrolysis of Glycylleucine, EC 3.4.11.2
   Glycylleucine + Water ⇌ Glycine + L-leucine  (cytosol)
   Genes: (WP_001018214.1 or SEEE151_RS30630) or SEEE151_RS45505 or SEEE151_RS32245 or SEEE151_RS34865 or SEEE151_RS38355 or (WP_000133534.1 or SEEE151_RS45935) or (SEEE151_RS38355 or SEEE151_RS33955)

15. Hydrolysis of Glycylphenylalanine, EC 3.4.11.2
   Glycylphenylalanine + Water ⇌ Glycine + L-phenylalanine  (cytosol)
   Genes: (WP_001018214.1 or SEEE151_RS30630) or SEEE151_RS45505 or SEEE151_RS32245 or SEEE151_RS34865 or SEEE151_RS38355 or (WP_000133534.1 or SEEE151_RS45935) or (SEEE151_RS38355 or SEEE151_RS33955)

16. Hydrolysis of Prolylglycine, EC 3.4.13.18
   Glycylproline + Water ⇌ Glycine + L-proline  (cytosol)
   Genes: (SEEE151_RS30630 or WP_001018214.1) or SEEE151_RS45505 or SEEE151_RS32245 or SEEE151_RS34865 or SEEE151_RS38355 or (WP_000133534.1 or SEEE151_RS45935) or (SEEE151_RS33955 or SEEE151_RS38355)

17. Hydrolysis of Glycyl-L-tyrosine, EC 3.4.11.23
   Glycyl-L-tyrosine + Water ⇌ Glycine + L-tyrosine  (cytosol)
   Genes: (WP_001018214.1 or SEEE151_RS30630) or SEEE151_RS45505 or SEEE151_RS32245 or SEEE151_RS34865 or SEEE151_RS38355 or (SEEE151_RS45935 or WP_000133534.1) or (SEEE151_RS38355 or SEEE151_RS33955)

18. Gly-Cys aminopeptidase
   Gly-Cys + Water → L-cysteine + Glycine  (cytosol)
   Genes: (WP_001018214.1 or SEEE151_RS30630) or SEEE151_RS45505 or SEEE151_RS32245 or SEEE151_RS34865 or SEEE151_RS38355 or (SEEE151_RS45935 or WP_000133534.1) or (SEEE151_RS38355 or SEEE151_RS33955)

Genes: SEEE151_RS30630, WP_001018214.1, SEEE151_RS45505, SEEE151_RS32245, SEEE151_RS34865, SEEE151_RS38355, SEEE151_RS45935, WP_000133534.1, SEEE151_RS33955